filtered-Reactions.tbl (DriesClose/Validation-PaRMMoSaHN): L-aspartate biosynthesis
Organism: an organism or community that the file does not name
7 reactions and 3 genes.

1. L-Aspartate:2-oxoglutarate aminotransferase, EC 2.6.1.1
   2-Oxoglutarate + L-Aspartate <=> L-Glutamate + Oxaloacetate  (cytosol)
   Genes: KDHFCO_00365 or KDHFCO_00920 or KDHFCO_10455

2. L-Phenylalanine:2-oxoglutarate aminotransferase, EC 2.6.1.1, 2.6.1.57, 2.6.1.27
   2-Oxoglutarate + L-Phenylalanine <=> L-Glutamate + Phenylpyruvate  (cytosol)
   Genes: KDHFCO_00365 or KDHFCO_00920 or KDHFCO_10455

3. L-Tyrosine:2-oxoglutarate aminotransferase, EC 2.6.1.1
   2-Oxoglutarate + L-Tyrosine <=> L-Glutamate + p-hydroxyphenylpyruvate  (cytosol)
   Genes: KDHFCO_00365 or KDHFCO_00920 or KDHFCO_10455

4. L-Cysteine:2-oxoglutarate aminotransferase, EC 2.6.1.1
   2-Oxoglutarate + L-Cysteine <=> L-Glutamate + Mercaptopyruvate  (cytosol)
   Genes: KDHFCO_00365 or KDHFCO_00920 or KDHFCO_10455

5. L-Cysteate:2-oxoglutarate aminotransferase, EC 2.6.1.1
   2-Oxoglutarate + L-Cysteate <=> L-Glutamate + 3-Sulfopyruvate  (cytosol)
   Genes: KDHFCO_00365 or KDHFCO_00920 or KDHFCO_10455

6. 3-Sulfino-L-alanine:2-oxoglutarate aminotransferase, EC 2.6.1.1
   2-Oxoglutarate + 3-Sulfinoalanine <=> L-Glutamate + 3-Sulfinopyruvate  (cytosol)
   Genes: KDHFCO_00365 or KDHFCO_00920 or KDHFCO_10455

7. L-erythro-4-Hydroxyglutamate:2-oxoglutarate aminotransferase, EC 2.6.1.1
   2-Oxoglutarate + (2S,4R)-2-amino-4-hydroxypentanedioate <=> L-Glutamate + (2R)-2-hydroxy-4-oxopentanedioate  (cytosol)
   Genes: KDHFCO_00365 or KDHFCO_00920 or KDHFCO_10455

Genes: KDHFCO_00365, KDHFCO_00920, KDHFCO_10455